Phenylalanine, tyrosine and tryptophan biosynthesis in Nakamurella multipartita DSM 44233
Subsystem of KBase model GCF_000024365.1, a genome-scale metabolic model of Nakamurella multipartita DSM 44233. It holds 19 reactions and 19 genes.
The model file names no subsystems; reactions are grouped by the subsystem or pathway that their identifiers have in BiGG, VMH, KEGG or MetaCyc, so a group may be only a fragment of its pathway.

1. L-arogenate:NADP+ oxidoreductase (rxn00526_c0), EC 1.3.1.78, 1.3.1.79
   NADP + Pretyrosine → NADPH + CO2 + L-Tyrosine  (cytosol)
   Genes: NAMU_RS02640

2. ATP:shikimate 3-phosphotransferase (rxn01739_c0), EC 2.7.1.71
   ATP + Shikimate ⇌ ADP + H+ + 3-phosphoshikimate  (cytosol)
   Genes: NAMU_RS21325

3. Phosphoenolpyruvate:3-phosphoshikimate 5-O-(1-carboxyvinyl)-transferase (rxn02476_c0), EC 2.5.1.19
   Phosphoenolpyruvate + 3-phosphoshikimate ⇌ Phosphate + 5-O--1-Carboxyvinyl-3-phosphoshikimate  (cytosol)
   Genes: NAMU_RS06910

4. 5-O-(1-Carboxyvinyl)-3-phosphoshikimate phosphate-lyase (chorismate-forming) (rxn01255_c0), EC 4.2.3.5
   5-O--1-Carboxyvinyl-3-phosphoshikimate → Phosphate + Chorismate  (cytosol)
   Genes: NAMU_RS21330

5. Chorismate pyruvate-lyase (amino-accepting) (rxn00727_c0), EC 4.1.3.27
   L-Glutamine + Chorismate → Pyruvate + L-Glutamate + H+ + Anthranilate  (cytosol)
   Genes: NAMU_RS15195 and NAMU_RS00380

6. N-(5-Phospho-D-ribosyl)anthranilate:pyrophosphate phosphoribosyl-transferase (rxn00791_c0), EC 2.4.2.18
   Anthranilate + PRPP → PPi + H+ + N-5-phosphoribosyl-anthranilate  (cytosol)
   Genes: NAMU_RS16045

7. N-(5-Phospho-beta-D-ribosyl)anthranilate ketol-isomerase (rxn02508_c0), EC 5.3.1.24
   N-5-phosphoribosyl-anthranilate → 1-(2-carboxyphenylamino)-1-deoxyribulose 5-phosphate  (cytosol)

8. 1-(2-Carboxyphenylamino)-1-deoxy-D-ribulose-5-phosphate carboxy-lyase(cyclizing) (rxn02507_c0), EC 4.1.1.48
   H+ + 1-(2-carboxyphenylamino)-1-deoxyribulose 5-phosphate → H2O + CO2 + Indoleglycerol phosphate  (cytosol)
   Genes: NAMU_RS15185

9. (1S,2R)-1-C-(indol-3-yl)glycerol 3-phosphate D-glyceraldehyde-3-phosphate-lyase (rxn01682_c0), EC 4.1.2.8, 4.2.1.20
   Indoleglycerol phosphate ⇌ Glyceraldehyde3-phosphate + indol  (cytosol)
   Genes: NAMU_RS15180 and NAMU_RS15175

10. L-serine hydro-lyase (adding indole; L-tryptophan-forming) (rxn00474_c0), EC 4.2.1.122, 4.2.1.20
   L-Serine + indol → H2O + L-Tryptophan  (cytosol)
   Genes: NAMU_RS15180 and NAMU_RS15175

11. chorismate pyruvate-lyase (amino-accepting; anthranilate-forming) (rxn00726_c0), EC 4.1.3.27
   NH3 + Chorismate → H2O + Pyruvate + H+ + Anthranilate  (cytosol)
   Genes: NAMU_RS00380 and NAMU_RS15195

12. Chorismate pyruvatemutase (rxn01256_c0), EC 5.4.99.5
   Chorismate → Prephenate  (cytosol)

13. prephenate hydro-lyase (decarboxylating; phenylpyruvate-forming) (rxn01000_c0), EC 4.2.1.51, 4.2.1.91
   H+ + Prephenate → H2O + CO2 + Phenylpyruvate  (cytosol)
   Genes: NAMU_RS01075

14. L-arogenate:2-oxoglutarate aminotransferase (rxn01270_c0), EC 2.6.1.57, 2.6.1.78
   Oxaloacetate + Pretyrosine ⇌ L-Aspartate + Prephenate  (cytosol)
   Genes: NAMU_RS01505

15. Shikimate:NADP+ 3-oxidoreductase (rxn01740_c0), EC 1.1.1.25, 1.1.1.282
   NADP + Shikimate ⇌ NADPH + H+ + 3-Dehydroshikimate  (cytosol)
   Genes: (NAMU_RS16280 and NAMU_RS20320 and NAMU_RS14295) or NAMU_RS26525

16. Phosphoenolpyruvate:D-erythrose-4-phosphate C-(1-carboxyvinyl)transferase (phosphate hydrolysing, 2-carboxy-2-oxoethyl-forming) (rxn01332_c0), EC 2.5.1.54, 4.1.2.15
   H2O + Phosphoenolpyruvate + D-Erythrose4-phosphate → Phosphate + DAHP  (cytosol)
   Genes: NAMU_RS15935

17. 2-Dehydro-3-deoxy-D-arabino-heptonate 7-phosphate phosphate-lyase (cyclyzing) (rxn02212_c0), EC 4.2.3.4
   DAHP → Phosphate + 5-Dehydroquinate  (cytosol)
   Genes: NAMU_RS21320

18. 3-Dehydroquinate hydro-lyase (rxn02213_c0), EC 4.2.1.10
   5-Dehydroquinate → H2O + 3-Dehydroshikimate  (cytosol)
   Genes: NAMU_RS20305

19. L-arogenate:NAD+ oxidoreductase (rxn00525_c0), EC 1.3.1.43, 1.3.1.79
   NAD + Pretyrosine → NADH + CO2 + L-Tyrosine  (cytosol)
   Genes: NAMU_RS02640

Genes: NAMU_RS15180, NAMU_RS15175, NAMU_RS02640, NAMU_RS21325, NAMU_RS21320, NAMU_RS15195, NAMU_RS00380, NAMU_RS16280, NAMU_RS20320, NAMU_RS14295, NAMU_RS26525, NAMU_RS01075, NAMU_RS21330, NAMU_RS01505, NAMU_RS16045, NAMU_RS06910, NAMU_RS20305, NAMU_RS15935, NAMU_RS15185